Xenobiotics metabolism in Escherichia coli KTE33
Subsystem of AGORA2 Escherichia coli KTE33, a genome-scale metabolic model of Escherichia coli KTE33, version 2.01. It holds 40 reactions and 38 genes.

- Aldophosphamide + H+ + NADH <=> Alcophosphamide + NAD+ in the cytosol. alcophosphamide:NAD+ oxidoreductase, encoded by WEW_RS17990 or WEW_RS16830 or WEW_RS08655 or WEW_RS12570 or WP_000741515.1.
- 1,4-Benzenedicarboxylic acid + H+ + NADH + O2 => (3S,4R)-3,4-Dihydroxycyclohexa-1,5-diene-1,4-dicarboxylate + NAD+ in the cytosol. benzene-1,4-dicarboxylate, NADH:oxygen oxidoreductase, encoded by WP_016158797.1.
- H2O + NAD+ + o-Formylbenzoic acid <=> 2 H+ + NADH + Phthalate in the cytosol. 2-carboxybenzaldehyde dehydrogenase, encoded by WP_016158692.1 or WP_000799967.1 or WEW_RS05445.
- Cyclohexylamine + H2O + O2 => Cyclohexanone + Hydrogen peroxide + Ammonium in the cytosol. Cyclohexylamine:oxygen oxidoreductase (deaminating), encoded by WP_001020196.1 or WEW_RS13045.
- 6-Oxohexanoate + H+ <=> Cyclohexan-1,2-dione + H2O in the cytosol. cyclohexane-1,2-dione acylhydrolase (decyclizing), encoded by WEW_RS14975.
- H2O + 2,5-Pyrroledione <=> H+ + Maleamate in the cytosol. cyclic-imide amidohydrolase (decyclicizing), encoded by WP_010349350.1.
- cis-2-Chlorodienelactone <=> trans-2-Chlorodienelactone in the cytosol. cis-2-Chloro-4-carboxymethylenebut-2-en-1,4-olide cis-trans-isomerase, encoded by WP_016158614.1 or WEW_RS14980.
- cis-3-Chloro-2-propene-1-ol + NAD+ <=> cis-3-Chloroallyl aldehyde + H+ + NADH in the cytosol. cis-3-Chloro-2-propene-1-ol:NAD+ oxidoreductase, encoded by WEW_RS16830 or WEW_RS17990 or WP_000741515.1 or WEW_RS08655 or WEW_RS12570.
- Cephalosporin C + H2O <=> Acetate + Deacetylcephalosporin C + H+ in the cytosol. Cephalosporin-C acetylhdrolase, encoded by WP_010353608.1.
- 3,4-Dichloroaniline + Malonyl-CoA <=> N-(3,4-Dichlorophenyl)-malonamate + CoA in the cytosol. Malonyl-CoA:3,4-dichloroaniline N-malonyltransferase, encoded by WP_016158276.1 or WEW_RS17920.
- Dichloromethane + H2O <=> 2 Hydrochloric Acid + formaldehyde in the cytosol. Dichloromethane chloride-lyase (chloride-hydrolysing), encoded by WEW_RS03205 or WP_000281706.1 or WEW_RS12345.
- formaldehyde + Mycothiol + NAD+ <=> H+ + NADH + S-Formylmycothiol in the cytosol. formaldehyde:NAD+ oxidoreductase (mycothiol-formylating), encoded by WP_000799967.1 or WP_016158692.1 or WEW_RS05445.
- 5,6-Dihydro-5-fluorouracil + H2O <=> alpha-Fluoro-beta-ureidopropionic acid + H+ in the cytosol. 5,6-dihydro-5-fluorouracil amidohydrolase, encoded by WEW_RS11730.
- H2O + Isoflurophate <=> Diisopropyl phosphate + 2 H+ + Hydrogen fluoride in the cytosol. Diisopropyl-fluorophosphate fluorohydrolase, encoded by WP_016159901.1.
- 5-Deoxy-5-fluorocytidine + H2O + H+ <=> 5-Deoxy-5-fluorouridine + Ammonium in the cytosol. 5-deoxy-5-fluorocytidine aminohydrolase, encoded by WEW_RS09730.
- H2O + N-Formimino-L-aspartate <=> N-Formyl-L-aspartate + Ammonium in the cytosol. N-Formimino-L-aspartate iminohydrolase, encoded by WEW_RS09665.
- 5-Fluorodeoxyuridine + ATP <=> 5-Fluorodeoxyuridine monophosphate + ADP in the cytosol. ATP:5-fluorodeoxyuridine 5-phosphotransferase, encoded by WP_016159615.1.
- Fluoroacetaldehyde + L-threonine <=> 4-Fluoro-L-threonine + Acetaldehyde in the cytosol. fluoroacetaldehyde:L-threonine aldehydetransferase, encoded by WP_000237966.1.
- 5-Fluorouracil + H+ + 5-Phospho-alpha-D-ribose 1-diphosphate <=> 5-Fluorouridine monophosphate + Diphosphate in the cytosol. 5-fluorouridine monophosphate:diphosphate phospho-alpha-D-ribosyl-transferase, encoded by WEW_RS14145 or WP_000334208.1.
- ATP + Guanidinoethyl methyl phosphate <=> ADP + H+ + N-Phosphoguanidinoethyl methyl phosphate in the cytosol. ATP:guanidinoethyyl-methyl-phosphate phosphotransferase, encoded by WEW_RS13405.
- 3-Hydroxybenzaldehyde + H2O + NADP+ <=> 3-Hydroxybenzoate + 2 H+ + NADPH in the cytosol. 3-hydroxybenzaldehyde:NADP+ oxidoreductase, encoded by WP_000218493.1.
- 4-Hydroxybenzoylformate + H+ <=> 4-Hydroxybenzaldehyde (iJN746) + CO2 in the cytosol. 4-Hydroxybenzoylformate carboxy-lyase, encoded by WEW_RS19590.
- Chloral Hydrate + H+ + NADH => Trichloroethanol + H2O + NAD+ in the cytosol. Trichloroethanol:NAD+ Oxidoreductase (EC 1.1.1.1), encoded by WEW_RS08655 or WEW_RS12570 or WP_000741515.1 or WEW_RS17990 or WEW_RS16830.
- 2-Hydroxy-4-hydroxymethyl-benzaldehyde + H2O + NAD+ <=> 4-Hydroxymethylsalicylate + 2 H+ + NADH in the cytosol. 4-Hydroxymethylsalicylaldehyde: NAD+ Oxidoreductase, encoded by WEW_RS05445 or WP_000799967.1 or WP_016158692.1.
- 1-Hydroxy-2-naphthaldehyde + H2O + NAD+ <=> 1-Hydroxy-2-naphthoate + 2 H+ + NADH in the cytosol. 1-Hydroxy-2-naphthaldehyde: NAD+ Oxidoreductase, encoded by WP_000799967.1 or WEW_RS05445 or WP_016158692.1.
- 6-Oxo-2-hydroxycyclohexane-1-carboxyl-CoA + H2O <=> 3-Hydroxypimelyl-CoA + H+ in the cytosol. 2-hydroxy-6-oxocyclohexane-1-carbonyl-CoA hydrolase (decyclizing), encoded by WEW_RS14885 or WP_016158622.1.
- 4-Hydroxy-5-phenyltetrahydro-1,3-oxazin-2-one + NAD+ <=> 5-Phenyl-1,3-oxazinane-2,4-dione + H+ + NADH in the cytosol. 4-hydroxy-5-phenyltetrahydro-1,3-oxazin-2-one:NAD+ oxidoreductase, encoded by WP_000741515.1 or WEW_RS12570 or WEW_RS08655 or WEW_RS16830 or WEW_RS17990.
- 3-Isopropylbut-3-enoyl-CoA + H2O <=> 3-Isopropylbut-3-enoic acid + CoA + 2 H+ in the cytosol. 3-Isopropylbut-3-enoyl-CoA thioesterase, encoded by WP_016158622.1 or WEW_RS14885.
- 2-Oxocyclohexane-1-carbonyl-CoA + H2O <=> 2 H+ + Pimeloyl-CoA in the cytosol. 2-Ketocyclohexane-1-carboxyl-CoA Hydrolase, encoded by WEW_RS14885 or WP_016158622.1.
- H2O + NADP+ + p-Formyltoluene <=> 2 H+ + NADPH + Toluate in the cytosol. p-Methylbenzaldehyde:NADP+ oxidoreductase, encoded by WP_000218493.1.
- ATP + Deoxy-5-methylcytidylate <=> 5-Methyldeoxycytidine diphosphate + ADP in the cytosol. ATP:5-methyldeoxycytidine-5-phosphate phosphotransferase, encoded by WP_000224573.1.
- H2O + 2-Hydroxy-3-methylbenzaldehyde + NAD+ <=> 3-Methylsalicylate + 2 H+ + NADH in the cytosol. 3-Methylsalicylaldehyde: NAD+ Oxidoreductase, encoded by WP_016158692.1 or WP_000799967.1 or WEW_RS05445.
- 1-Naphthaldehyde + H2O + NAD+ <=> alpha-Naphthoic acid + 2 H+ + NADH in the cytosol. 1-Naphthaldehyde: NAD+ Oxidoreductase, encoded by WP_000799967.1 or WEW_RS05445 or WP_016158692.1.
- 2-Naphthaldehyde + H2O + NAD+ <=> beta-Naphthoic acid + 2 H+ + NADH in the cytosol. 2-Naphthaldehyde: NAD+ Oxidoreductase, encoded by WEW_RS05445 or WP_000799967.1 or WP_016158692.1.
- H2O + Penicillin <=> H+ + Penicilloic acid in the cytosol. Penicillin hydrolase, encoded by WEW_RS11730.
- H2O + Penicillin G => Benzylpenicilloic acid + H+ in the cytosol. Penicillin G Hydrolase, encoded by WEW_RS11730.
- 2-Phenyl-1,3-propanediol monocarbamate + NAD+ <=> 3-Carbamoyl-2-phenylpropionaldehyde + H+ + NADH in the cytosol. 2-phenyl-1,3-propanediol monocarbamate:NAD+ oxidoreductase, encoded by WEW_RS17990 or WEW_RS16830 or WEW_RS12570 or WEW_RS08655 or WP_000741515.1.
- NAD+ + trans-3-Chloro-2-propene-1-ol <=> H+ + NADH + trans-3-Chloroallyl aldehyde in the cytosol. trans-3-Chloro-2-propene-1-ol:NAD+ oxidoreductase, encoded by WEW_RS12570 or WEW_RS08655 or WP_000741515.1 or WEW_RS17990 or WEW_RS16830.
- 6-Thioinosine 5-monophosphate + H2O + NAD+ <=> 6-Thioxanthine 5-monophosphate + H+ + NADH in the cytosol. 6-thioinosine 5-monophosphate:NAD+ oxidoreductase, encoded by WP_010349860.1.
- ATP + Viomycin <=> ADP + H+ + O-Phosphoviomycin in the cytosol. ATP:viomycin O-phosphotransferase, encoded by WP_000002906.1 or WEW_RS02120.